Galactose metabolism in Streptococcus dysgalactiae subsp equisimilis GGS 124
Subsystem of AGORA2 Streptococcus dysgalactiae subsp equisimilis GGS 124, a genome-scale metabolic model of Streptococcus dysgalactiae subsp equisimilis GGS 124, version 2.01. It holds 9 reactions and 13 genes.

1. 2-dehydro-3-deoxy-6-phosphogalactonate aldolase (DDPGALA), EC 4.1.2.21
   2-Dehydro-3-deoxy-D-galactonate 6-phosphate <-> Glyceraldehyde 3-phosphate + Pyruvate  (cytosol)
   Genes: folB [WP_003060487.1] or SDEG_RS04280 or WP_041789082.1
   MetaNetX MNXR55208

2. galactose-6-phosphate isomerase (GAL6PI), EC 5.3.1.26
   6-Phospho-D-galactose <-> D-Tagatose 6-phosphate  (cytosol)
   Genes: SDEG_RS08575 or SDEG_RS08570
   MetaNetX MNXR55526

3. 3-Ketolactose galactohydrolase (KLGH)
   3-Ketolactose + H2O <-> 3-Keto-beta-D-galactose + beta D-glucose  (cytosol)
   Genes: WP_012766751.1 or SDEG_RS07725 or WP_041789090.1

4. b-galactosidase (LACZ), EC 3.2.1.23
   H2O + Lactose -> D-Galactose + D-glucose  (cytosol)
   Genes: (WP_041789090.1 or SDEG_RS07725 or WP_012766751.1) or (WP_012766751.1 or SDEG_RS07725 or WP_041789090.1)
   MetaNetX MNXR93705

5. Galactokinase (GALK), EC 2.7.1.6
   ATP + D-Galactose -> ADP + D-galactopyranose 1-phosphate + H+  (cytosol)
   MetaNetX MNXR32659

6. UDPglucose-Hexose-1-Phosphate Uridylyltransferase (UGLT), EC 2.7.7.12
   D-galactopyranose 1-phosphate + UDPglucose <-> D-Glucose 1-phosphate + UDP-D-galactose(2-)  (cytosol)
   KEGG R00955; MetaNetX MNXR105090

7. UTP-Glucose-1-Phosphate Uridylyltransferase (GALU), EC 2.7.7.9
   D-Glucose 1-phosphate + H+ + UTP <-> Diphosphate + UDPglucose  (cytosol)
   Genes: hasC [WP_003053363.1] or SDEG_RS09645
   MetaNetX MNXR69105

8. UDPglucose 4-Epimerase (UDPG4E), EC 5.1.3.2
   UDPglucose <-> UDP-D-galactose(2-)  (cytosol)
   Genes: galE [WP_003053508.1] or SDEG_RS03785
   KEGG R00291; MetaNetX MNXR105057

9. 1,4-Lactone hydroxyacylhydrolase (LHAH)
   1,4-Lactone + H2O <-> 4-Hydroxyacid + H+  (cytosol)
   Genes: WP_003060650.1